One subsystem of m9-EX_glc_e:7.44Context_Model (extrevaro/e-merlin), a genome-scale metabolic model of Pseudomonas putida KT2440: 7 reactions and 2 genes.
The model file names no subsystems; reactions are grouped by the subsystem or pathway that their identifiers have in BiGG, VMH, KEGG or MetaCyc, so a group may be only a fragment of its pathway.

1. Fatty acid  CoA ligase  hexadecanoate, EC 6.2.1.3
   ATP C10H12N5O13P3 + CoA + Hexadecanoate (n-C16:0) => AMP C10H12N5O7P + Palmitoyl-CoA (n-C16:0CoA) + Diphosphate  (cytosol)
   Genes: PP_4549 or PP_4550

2. Fatty acid  CoA ligase  hexadecenoate
   ATP C10H12N5O13P3 + CoA + Hexadecenoate (n-C16:1) => AMP C10H12N5O7P + Hexadecenoyl-CoA (n-C16:1CoA) + Diphosphate  (cytosol)
   Genes: PP_4549 or PP_4550

3. Fatty acid  CoA ligase  octadecanoate, EC 6.2.1.3
   ATP C10H12N5O13P3 + CoA + Octadecanoate (n-C18:0) => AMP C10H12N5O7P + Diphosphate + Stearoyl-CoA (n-C18:0CoA)  (cytosol)
   Genes: PP_4549 or PP_4550

4. Fatty-acid--CoA ligase
   ATP C10H12N5O13P3 + CoA + Vaccenic acid => AMP C10H12N5O7P + Diphosphate + Vaccenyl coenzyme A  (cytosol)
   Genes: PP_4549 or PP_4550

5. Fatty acid  CoA ligase  octadecenoate
   ATP C10H12N5O13P3 + CoA + Octadecenoate (n-C18:1) => AMP C10H12N5O7P + Octadecenoyl-CoA (n-C18:1CoA) + Diphosphate  (cytosol)
   Genes: PP_4549 or PP_4550

6. Linoleic acid:CoA ligase (AMP-forming), EC 6.2.1.3
   ATP C10H12N5O13P3 + CoA + Linoleic acid (all cis C18:2) n-6 => AMP C10H12N5O7P + Linoleic coenzyme A + Diphosphate  (cytosol)
   Genes: PP_4549 or PP_4550

7. Fatty-acid--CoA ligase (octanoate), EC 6.2.1.3
   ATP C10H12N5O13P3 + CoA + Octanoate (n-C8:0) => AMP C10H12N5O7P + Octanoyl-CoA (n-C8:0CoA) + Diphosphate  (cytosol)
   Genes: PP_4549 or PP_4550

Subsystem: Fatty acid activation